mandelate degradation I in an organism or community that the file does not name
Subsystem of filtered-Reactions.tbl (DriesClose/Validation-PaRMMoSaHN), a genome-scale metabolic model of an organism or community that the file does not name. It holds 11 reactions and 2 genes.

reaction | equation | compartment | EC | gene rule | PMID
4-hydroxybenzaldehyde:NAD+ oxidoreductase | H2O + NAD + p-Hydroxybenzaldehyde <=> 2 H+ + NADH + 4-Hydroxybenzoate | cytosol | 1.2.1.28 | OCPOBL_13455 | -
4-Hydroxybenzaldehyde:NADP+ oxidoreductase | H2O + NADP + p-Hydroxybenzaldehyde <=> 2 H+ + NADPH + 4-Hydroxybenzoate | cytosol | 1.2.1.7 | OCPOBL_10960 | -
Benzaldehyde:NAD+ oxidoreductase | H2O + NAD + Benzaldehyde <=> 2 H+ + NADH + Benzoate | cytosol | 1.2.1.29 | OCPOBL_13455 | -
benzaldehyde:NADP+ oxidoreductase | H2O + NADP + Benzaldehyde <=> 2 H+ + NADPH + Benzoate | cytosol | 1.2.1.7 | OCPOBL_10960 | -
p-Methylbenzaldehyde:NADP+ oxidoreductase | H2O + NADP + p-Tolualdehyde <=> 2 H+ + NADPH + Toluate | cytosol | 1.2.1.7 | OCPOBL_10960 or OCPOBL_13455 | -
Benzaldehyde dehydrogenase | H2O + NAD + p-Tolualdehyde <=> 2 H+ + NADH + Toluate | cytosol | 1.2.1.7 | OCPOBL_10960 | -
rxn03934 | H2O + NADP + o-Tolualdehyde <=> 2 H+ + NADPH + o-Toluate | cytosol | 1.2.1.7 | OCPOBL_10960 or OCPOBL_13455 | -
rxn03935 | H2O + NADP + m-Tolualdehyde <=> 2 H+ + NADPH + m-toluate | cytosol | 1.2.1.7 | OCPOBL_10960 or OCPOBL_13455 | -
Benzaldehyde dehydrogenase | H2O + NAD + m-Tolualdehyde <=> 2 H+ + NADH + m-toluate | cytosol | 1.2.1.7 | OCPOBL_10960 | -
3-hydroxybenzaldehyde:NADP+ oxidoreductase | H2O + NADP + 3-Hydroxybenzaldehyde <=> 2 H+ + NADPH + 3-Hydroxybenzoate | cytosol | 1.2.1.7 | OCPOBL_10960 | -
3-hydroxybenzaldehyde:NAD+ oxidoreductase | H2O + NAD + 3-Hydroxybenzaldehyde <=> 2 H+ + NADH + 3-Hydroxybenzoate | cytosol | 1.2.1.28 | OCPOBL_13455 | -